One subsystem of Lactobacillus plantarum subsp. plantarum NC8 (Tjmoutinho/Lactobacillus), a genome-scale metabolic model of Lactiplantibacillus plantarum subsp. plantarum NC8: 14 reactions and 19 genes.
The model file names no subsystems; reactions are grouped by the subsystem or pathway that their identifiers have in BiGG, VMH, KEGG or MetaCyc, so a group may be only a fragment of its pathway.

1. Succinate-semialdehyde:NADP+ oxidoreductase, EC 1.2.1.16, 1.2.1.79
   H2O + NADP + 4-Oxobutanoate -> NADPH + Succinate + 2 H+  (cytosol)
   Genes: 1036177_._3_._peg_._110

2. N-Acetyl-L-aspartate amidohydrolase, EC 3.5.1.15
   H2O + N-Acetyl-L-aspartate <-> Acetate + L-Aspartate  (cytosol)
   Genes: 1036177_._3_._peg_._2779

3. L-aspartate:L-glutamine amido-ligase (AMP-forming), EC 6.3.5.4
   H2O + ATP + L-Aspartate + L-Glutamine -> PPi + AMP + L-Glutamate + 2 H+ + L-Asparagine  (cytosol)
   Genes: 1036177_._3_._peg_._105 or 1036177_._3_._peg_._1453

4. L-Glutamate:ammonia ligase (ADP-forming), EC 6.3.1.2
   ATP + NH3 + L-Glutamate -> ADP + Phosphate + L-Glutamine + H+  (cytosol)
   Genes: 1036177_._3_._peg_._1925

5. L-Glutamate:NADP+ oxidoreductase (deaminating), EC 1.4.1.3, 1.4.1.4
   H2O + NADP + L-Glutamate <-> NADPH + NH3 + 2-Oxoglutarate + H+  (cytosol)
   Genes: 1036177_._3_._peg_._1608

6. L-Aspartate:2-oxoglutarate aminotransferase, EC 2.6.1.1
   2-Oxoglutarate + L-Aspartate <-> L-Glutamate + Oxaloacetate  (cytosol)
   Genes: 1036177_._3_._peg_._1700 or 1036177_._3_._peg_._1793 or 1036177_._3_._peg_._1795 or 1036177_._3_._peg_._2066 or 1036177_._3_._peg_._2830 or 1036177_._3_._peg_._2831

7. L-glutamate 1-carboxy-lyase (4-aminobutanoate-forming), EC 4.1.1.15
   L-Glutamate + H+ -> CO2 + GABA  (cytosol)
   Genes: 1036177_._3_._peg_._368

8. L-Asparagine amidohydrolase, EC 3.5.1.1, 3.5.1.38
   H2O + L-Asparagine -> NH3 + L-Aspartate  (cytosol)
   Genes: 1036177_._3_._peg_._2875

9. L-Aspartate:ammonia ligase (AMP-forming), EC 6.3.1.1, 6.3.5.4
   ATP + NH3 + L-Aspartate -> PPi + AMP + 2 H+ + L-Asparagine  (cytosol)
   Genes: 1036177_._3_._peg_._1434

10. L-Citrulline:L-aspartate ligase (AMP-forming), EC 6.3.4.5
   ATP + L-Aspartate + Citrulline <-> PPi + AMP + 2 H+ + L-Argininosuccinate  (cytosol)
   Genes: 1036177_._3_._peg_._1273

11. 2-(Nomega-L-arginino)succinate arginine-lyase (fumarate-forming), EC 4.3.2.1
   L-Argininosuccinate <-> L-Arginine + Fumarate  (cytosol)
   Genes: 1036177_._3_._peg_._1274

12. L-Aspartate ammonia-lyase, EC 3.5.1.38, 4.3.1.1
   L-Aspartate <-> NH3 + Fumarate  (cytosol)
   Genes: 1036177_._3_._peg_._2952

13. Succinate-semialdehyde:NAD+ oxidoreductase, EC 1.2.1.16, 1.2.1.24
   H2O + NAD + 4-Oxobutanoate -> NADH + Succinate + 2 H+  (cytosol)
   Genes: 1036177_._3_._peg_._110

14. Carbon-dioxide:ammonia ligase (ADP-forming,carbamate-phosphorylating), EC 6.3.4.16, 6.3.4.16-
   H2O + 2 ATP + CO2 + NH3 <-> 2 ADP + Phosphate + 3 H+ + Carbamoylphosphate  (cytosol)
   Genes: 1036177_._3_._peg_._1030

Genes: 1036177_._3_._peg_._110, 1036177_._3_._peg_._105, 1036177_._3_._peg_._1453, 1036177_._3_._peg_._1274, 1036177_._3_._peg_._2779, 1036177_._3_._peg_._1434, 1036177_._3_._peg_._1925, 1036177_._3_._peg_._1030, 1036177_._3_._peg_._1608, 1036177_._3_._peg_._1700, 1036177_._3_._peg_._1793, 1036177_._3_._peg_._1795, 1036177_._3_._peg_._2066, 1036177_._3_._peg_._2830, 1036177_._3_._peg_._2831, 1036177_._3_._peg_._368, 1036177_._3_._peg_._1273, 1036177_._3_._peg_._2875, 1036177_._3_._peg_._2952

Subsystem: Alanine, aspartate and glutamate metabolism